Quorum sensing - Bacillus sp. N1-1
KEGG pathway bacn02024
Organism: Bacillus sp. N1-1 (Prokaryotes > Bacteria > Bacilli > Bacillus)
The steps and any description are KEGG's general ones. This genome's genes are matched to them by orthology.
Only part of this genome's gene assignments is listed here.
Class: Cellular Processes > Cellular community - prokaryotes

Quorum sensing (QS) is a regulatory system that allows bacteria to share information about cell density and adjust gene expression accordingly. All QS bacteria produce and release chemical signal molecules called autoinducers (AIs) that increase in concentration as a function of cell density. The most commonly studied AIs belong to one of the following three categories: acylated homoserine lactones, also referred to as AI-1, used by Gram-negative bacteria; peptide signals, used by Gram-positive bacteria; and AI-2, used by both Gram-negative and Gram-positive bacteria. QS can be divided into at least 4 steps: production of AIs by the bacterial cell; release of AIs, either actively or passively, into the surrounding environment; recognition of AIs by specific receptors; and leading to changes in gene regulation once they exceed a threshold concentration. The processes controlled by QS include virulence, competence, conjugation, antibiotic production, motility, sporulation, and biofilm formation.

Genes:
* GNK04_12400: branched-chain amino acid ABC transporter permease [K01998]
* GNK04_12385: ABC transporter substrate-binding protein [K01999]
* secE (GNK04_00650): preprotein translocase subunit SecE [K03073]
* secG (GNK04_18925): preprotein translocase subunit SecG [K03075]
* secY (GNK04_00825): preprotein translocase subunit SecY [K03076]
* ftsY (GNK04_10190): fused signal recognition particle receptor [K03110]
* yajC (GNK04_15550): preprotein translocase subunit YajC [K03210]
* yidC (GNK04_22905): YidC/Oxa1 family membrane protein insertase [K03217]
* hfq (GNK04_10610): host factor-I protein [K03666]
* spo0A (GNK04_14290): two-component system, response regulator, stage 0 sporulation protein A [K07699]
* ribD (GNK04_13585): diaminohydroxyphosphoribosylaminopyrimidine deaminase / 5-amino-6-(5-phosphoribosylamino)uracil reductase [K11752; EC 3.5.4.26, 1.1.1.193]
* GNK04_09085: ABC transporter permease subunit [K15582]
